Pathway: Lysine biosynthesis - Pseudomonas paraeruginosa
KEGG pathway ppaa00300
Organism: Pseudomonas paraeruginosa (Prokaryotes > Bacteria > other Gammaproteobacteria > Pseudomonas)
Projected from a reference pathway through KEGG orthologs, so not all of it need apply to this organism.
Only part of this genome's gene assignments is listed here.
Class: Metabolism > Amino acid metabolism

Lysine biosynthesis, succinyl-DAP pathway, aspartate => lysine (module M00016, complete in this genome)
(1) L-Aspartate => 4-Phospho-L-aspartate. Reaction R00480.
(2) 4-Phospho-L-aspartate => L-Aspartate 4-semialdehyde. L-Aspartate 4-semialdehyde + Orthophosphate + NADP+ <=> 4-Phospho-L-aspartate + NADPH + H+ (R02291, EC 1.2.1.11). Catalysed by aspartate-semialdehyde dehydrogenase: asd (B7D75_09465).
(3) L-Aspartate 4-semialdehyde => (2S,4S)-4-Hydroxy-2,3,4,5-tetrahydrodipicolinate. Reaction R10147.
(4) (2S,4S)-4-Hydroxy-2,3,4,5-tetrahydrodipicolinate => 2,3,4,5-Tetrahydrodipicolinate. Reaction R04198 or R04199.
(5) 2,3,4,5-Tetrahydrodipicolinate => N-Succinyl-2-L-amino-6-oxoheptanedioate. Succinyl-CoA + 2,3,4,5-Tetrahydrodipicolinate + H2O <=> CoA + N-Succinyl-2-L-amino-6-oxoheptanedioate (R04365, EC 2.3.1.117). Catalysed by 2,3,4,5-tetrahydropyridine-2,6-dicarboxylate N-succinyltransferase: dapD (B7D75_06820).
(6) N-Succinyl-2-L-amino-6-oxoheptanedioate <=> N-Succinyl-LL-2,6-diaminoheptanedioate. N-Succinyl-LL-2,6-diaminoheptanedioate + 2-Oxoglutarate <=> N-Succinyl-2-L-amino-6-oxoheptanedioate + L-Glutamate (R04475, EC 2.6.1.17). Catalysed by N-succinyldiaminopimelate aminotransferase: B7D75_06855.
(7) N-Succinyl-LL-2,6-diaminoheptanedioate => LL-2,6-Diaminoheptanedioate. Reaction R02734.
(8) LL-2,6-Diaminoheptanedioate <=> meso-2,6-Diaminoheptanedioate (R02735, EC 5.1.1.7). Catalysed by diaminopimelate epimerase: B7D75_27345.
(9) meso-2,6-Diaminoheptanedioate => L-Lysine. meso-2,6-Diaminoheptanedioate <=> L-Lysine + CO2 (R00451, EC 4.1.1.20). Catalysed by diaminopimelate decarboxylase: B7D75_14040, lysA (B7D75_27340).

Further reactions
- UDP-N-acetylmuramoyl-L-alanyl-gamma-D-glutamyl-meso-2,6-diaminopimelate => UDP-N-acetylmuramoyl-L-alanyl-D-glutamyl-6-carboxy-L-lysyl-D-alanyl-D-alanine. ATP + UDP-N-acetylmuramoyl-L-alanyl-gamma-D-glutamyl-meso-2,6-diaminopimelate + D-Alanyl-D-alanine <=> ADP + Orthophosphate + UDP-N-acetylmuramoyl-L-alanyl-D-glutamyl-6-carboxy-L-lysyl-D-alanyl-D-alanine (R04617, EC 6.3.2.10). Catalysed by UDP-N-acetylmuramoyl-tripeptide--D-alanyl-D-alanine ligase: B7D75_22735.

Modules complete in this genome
- Lysine biosynthesis, succinyl-DAP pathway, aspartate => lysine (M00016)
